iMK_draft04 (jdtibochab/sensitivityAnalysis): Transport
Organism: an organism or community that the file does not name
8 reactions and 17 genes.
The model file names no subsystems; reactions are grouped by the subsystem or pathway that their identifiers have in BiGG, VMH, KEGG or MetaCyc, so a group may be only a fragment of its pathway.

1. Sodium-driven chloride bicarbonate exchanger
   Bicarbonate [cytosol] + Chloride [extracellular space] + Sodium [cytosol] <-> Bicarbonate [extracellular space] + Chloride [cytosol] + Sodium [extracellular space]
   Genes: CylT000753-RA or CylT000754-RA or CylT005618-RA or CylT005619-RA or CylT005621-RA or CylT009184-RA or CylT010638-RA or CylT018023-RA or CylT018024-RA or CylT021994-RA
   Note: Reaction included by getModelFromHomology

2. Calcium transport via ABC system (periplasm), EC 3.6.3, 3.6.3.8
   ATP C10H12N5O13P3 [cytosol] + H2O [cytosol] + Calcium [compartment p] -> ADP C10H12N5O10P2 [cytosol] + H+ [cytosol] + Phosphate [cytosol] + Calcium [cytosol]
   Genes: CylT000525-RA or CylT005770-RA or CylT015736-RA or CylT027893-RA

3. Calcium efflux  via ABC system, EC 3.6.3, 3.6.3.8
   ATP C10H12N5O13P3 [cytosol] + H2O [cytosol] + Calcium [cytosol] -> ADP C10H12N5O10P2 [cytosol] + H+ [cytosol] + Phosphate [cytosol] + Calcium [extracellular space]
   Genes: CylT000525-RA or CylT005770-RA or CylT015736-RA or CylT027893-RA

4. Calcium transport via ABC system, EC 3.6.3, 3.6.3.8
   ATP C10H12N5O13P3 [cytosol] + H2O [cytosol] + Calcium [extracellular space] -> ADP C10H12N5O10P2 [cytosol] + H+ [cytosol] + Phosphate [cytosol] + Calcium [cytosol]
   Genes: CylT000525-RA or CylT005770-RA or CylT015736-RA or CylT027893-RA

5. Copper transport via ABC system (periplasm), EC 3.6.3.4
   ATP C10H12N5O13P3 [cytosol] + H2O [cytosol] + Copper [compartment p] -> ADP C10H12N5O10P2 [cytosol] + H+ [cytosol] + Phosphate [cytosol] + Copper [cytosol]
   Genes: CylT011665-RA or CylT014662-RA or CylT028926-RA

6. Copper (Cu+2) ABC transporter (periplasm), EC 3.6.3, 3.6.3.4
   ATP C10H12N5O13P3 [cytosol] + H2O [cytosol] + Copper [cytosol] -> ADP C10H12N5O10P2 [cytosol] + H+ [cytosol] + Phosphate [cytosol] + Copper [thylakoid]
   Genes: CylT011665-RA or CylT014662-RA or CylT028926-RA

7. Copper export via ATPase, EC 3.6.3, 3.6.3.4
   ATP C10H12N5O13P3 [cytosol] + H2O [cytosol] + Copper [cytosol] -> ADP C10H12N5O10P2 [cytosol] + H+ [cytosol] + Phosphate [cytosol] + Copper [extracellular space]
   Genes: CylT011665-RA or CylT014662-RA or CylT028926-RA

8. Copper transport via ABC system, EC 3.6.3.4
   ATP C10H12N5O13P3 [cytosol] + H2O [cytosol] + Copper [extracellular space] -> ADP C10H12N5O10P2 [cytosol] + H+ [cytosol] + Phosphate [cytosol] + Copper [cytosol]
   Genes: CylT011665-RA or CylT014662-RA or CylT028926-RA

Genes: CylT000753-RA, CylT000754-RA, CylT005618-RA, CylT005619-RA, CylT005621-RA, CylT009184-RA, CylT010638-RA, CylT018023-RA, CylT018024-RA, CylT021994-RA, CylT000525-RA, CylT005770-RA, CylT015736-RA, CylT027893-RA, CylT011665-RA, CylT014662-RA, CylT028926-RA